Terpenoid backbone biosynthesis in Escherichia coli DEC4D
Subsystem of AGORA2 Escherichia coli DEC4D, a genome-scale metabolic model of Escherichia coli DEC4D, version 2.01. It holds 20 reactions and 18 genes.

reaction | equation | compartment | EC | gene rule | PMID
1-deoxy-D-xylulose 5-phosphate synthase | Glyceraldehyde 3-phosphate + H+ + Pyruvate -> CO2 + 1-deoxy-D-xylulose 5-phosphate | cytosol | 4.1.3.37 | BC60_RS22885 or WP_000006821.1 | -
1-deoxy-D-xylulose reductoisomerase, reversible | 1-deoxy-D-xylulose 5-phosphate + H+ + NADPH <-> 2-C-methyl-D-erythritol 4-phosphate + NADP+ | cytosol | 1.1.1.267 | BC60_RS00175 or WP_000811924.1 | -
2-C-methyl-D-erythritol 4-phosphate cytidylyltransferase | 2-C-methyl-D-erythritol 4-phosphate + CTP + H+ -> 4-(cytidine 5-diphospho)-2-C-methyl-D-erythritol + Diphosphate | cytosol | 2.7.7.60 | WP_000246158.1 or BC60_RS09200 | -
4-(cytidine 5-diphospho)-2-C-methyl-D-erythritol kinase | 4-(cytidine 5-diphospho)-2-C-methyl-D-erythritol + ATP -> 2-phospho-4-(cytidine 5-diphospho)-2-C-methyl-D-erythritol + ADP + H+ | cytosol | 2.7.1.148 | BC60_RS17340 | -
2-C-methyl-D-erythritol 2,4-cyclodiphosphate synthase | 2-phospho-4-(cytidine 5-diphospho)-2-C-methyl-D-erythritol -> 2-C-methyl-D-erythritol 2,4-cyclodiphosphate + CMP | cytosol | 4.6.1.12 | WP_001219242.1 or BC60_RS09205 | -
2C-methyl-D-erythritol 2,4 cyclodiphosphate dehydratase | 2-C-methyl-D-erythritol 2,4-cyclodiphosphate + NADH -> 1-hydroxy-2-methyl-2-(E)-butenyl 4-diphosphate + H2O + NAD+ | cytosol | 1.17.7.1 | BC60_RS10260 | -
1-hydroxy-2-methyl-2-(E)-butenyl 4-diphosphate reductase (dmpp) | 1-hydroxy-2-methyl-2-(E)-butenyl 4-diphosphate + H+ + NADH -> Dimethylallyl diphosphate + H2O + NAD+ | cytosol | 1.17.1.2 | WP_001166395.1 or BC60_RS00865 | -
Dimethylallyl-diphosphate:aspulvinone-E dimethylallyltransferase | Aspulvinone E + 2 Dimethylallyl diphosphate <-> Aspulvinone H + 2 Diphosphate | cytosol | - | BC60_RS16145 | -
4-hydroxy-3-methylbut-2-enyl diphosphate reductase (NADP), reversible | 1-hydroxy-2-methyl-2-(E)-butenyl 4-diphosphate + H+ + NADPH <-> Dimethylallyl diphosphate + H2O + NADP+ | cytosol | 1.17.1.2 | BC60_RS00865 or WP_001166395.1 | -
dimethylallyl-diphosphate:leachianone-G 2-dimethylallyltransferase | Dimethylallyl diphosphate + Leachianone G <-> Diphosphate + Sophoraflavanone G | cytosol | - | BC60_RS02025 | -
dimethylallyl-diphosphate:naringenin 8-dimethylallyltransferase | Dimethylallyl diphosphate + Naringenin <-> Flavaprenin + Diphosphate | cytosol | - | BC60_RS03050 | -
1-hydroxy-2-methyl-2-(E)-butenyl 4-diphosphate reductase (ipdp) | 1-hydroxy-2-methyl-2-(E)-butenyl 4-diphosphate + H+ + NADH -> H2O + Isopentenyl diphosphate + NAD+ | cytosol | 1.17.1.2 | WP_001166395.1 or BC60_RS00865 | -
geranylgeranyltranstransferase | 2-trans,6-trans,10-trans-geranylgeranyl diphosphate(3-) + Isopentenyl diphosphate -> all-trans-Pentaprenyl diphosphate + Diphosphate | cytosol | 2.5.1.81 | BC60_RS06980 or WP_001047341.1 | -
trans-pentaprenyltranstransferase | Isopentenyl diphosphate + all-trans-Pentaprenyl diphosphate -> all-trans-Hexaprenyl diphosphate + Diphosphate | cytosol | 2.5.1.90 | WP_001047341.1 or BC60_RS06980 | -
trans-hexaprenyltranstransferase | all-trans-Hexaprenyl diphosphate + Isopentenyl diphosphate -> all-trans-Heptaprenyl diphosphate + Diphosphate | cytosol | 2.5.1.30 | BC60_RS06980 or WP_001047341.1 | -
all-trans-Heptaprenyltransferase | all-trans-Heptaprenyl diphosphate + Isopentenyl diphosphate -> all-trans-Octaprenyl diphosphate + Diphosphate | cytosol | 2.5.1.90 | WP_001047341.1 or BC60_RS06980 | -
prenyl transferase | Farnesyl diphosphate + 4 Isopentenyl diphosphate -> all-trans-Heptaprenyl diphosphate + 4 Diphosphate | cytosol | 2.5.1.30 | - | -
isopentenyl-diphosphateNAD(P)+ oxidoreductase | 1-hydroxy-2-methyl-2-(E)-butenyl 4-diphosphate + H+ + NADPH -> H2O + Isopentenyl diphosphate + NADP+ | cytosol | 1.17.1.2 | WP_001166395.1 or BC60_RS00865 | -
S-prenyl-L-cysteine:oxygen oxidoreductase | H2O + O2 + Prenyl-L-cysteine -> L-cysteine + Hydrogen peroxide + Prenal | cytosol | - | WP_001301936.1 | -
solanesyl-diphosphate:4-hydroxybenzoate nonaprenyltransferase | 4-hydroxybenzoate + all-trans-Nonaprenyl diphosphate; solanesyl diphosphate <-> Nonaprenyl-4-hydroxybenzoate + Diphosphate | cytosol | - | BC60_RS16145 | -

Genes: BC60_RS17340, BC60_RS16145, WP_001166395.1, BC60_RS00865, BC60_RS00175, WP_000811924.1, BC60_RS22885, WP_000006821.1, BC60_RS06980, WP_001047341.1, BC60_RS02025, BC60_RS10260, WP_001219242.1, BC60_RS09205, WP_000246158.1, BC60_RS09200, BC60_RS03050, WP_001301936.1